Path2Models BMID000000140527: Amino sugar and nucleotide sugar metabolism
Organism: Corynebacterium glutamicum (strain ATCC 13032 / DSM 20300 / JCM 1318 / LMG 3730 / NCIMB 10025)
28 reactions and 54 genes.
The model assigns no subsystems; reactions are grouped by the KEGG pathway of their KEGG reaction, so a group may be only a fragment of its pathway. Arrows are two-way because the pipeline did not curate directions.

1. UDP-glucose 4-epimerase, EC 5.1.3.2
   UDP-D-glucose(2-) <=> UDP-alpha-D-galactose  (intracellular)
   Genes: CGL_RS01685 [NCgl0317] or galE [NCgl1846] or MetaCyc_GJDM_1900_MONOMER
   KEGG R00291

2. ATP:D-galactose 1-phosphotransferase, EC 2.7.1.6
   H(+) + alpha-D-galactose 1-phosphate(2-) + ADP <=> ATP + D-galactopyranose  (intracellular)
   Genes: CGL_RS11065 [NCgl2152]
   KEGG R01092

3. N-Acetyl-D-glucosamine-6-phosphate amidohydrolase, EC 3.5.1.25
   H2O + N-acetyl-D-glucosamine 6-phosphate <=> acetate + 2-ammonio-2-deoxy-D-glucopyranose 6-phosphate(1-)  (intracellular)
   Genes: CGL_RS13200 [NCgl2556] or MetaCyc_GJDM_2635_MONOMER
   KEGG R02059

4. L-glutamine:D-fructose-6-phosphate isomerase (deaminating), EC 2.6.1.16
   L-glutamine zwitterion + beta-D-fructofuranose 6-phosphate(2-) <=> 2-ammonio-2-deoxy-D-glucopyranose 6-phosphate(1-) + L-glutamate  (intracellular)
   Genes: glmS [NCgl2191] or CGL_RS03220 [NCgl0616] or nagB [NCgl2555] or MetaCyc_GJDM_2250_MONOMER
   KEGG R00768

5. D-glucosamine-6-phosphate aminohydrolase (ketol isomerizing), EC 3.5.99.6
   H2O + 2-ammonio-2-deoxy-D-glucopyranose 6-phosphate(1-) <=> NH4(+) + beta-D-fructofuranose 6-phosphate(2-)  (intracellular)
   Genes: nagB [NCgl2555] or CGL_RS03220 [NCgl0616] or glmS [NCgl2191] or MetaCyc_GJDM_2634_MONOMER
   KEGG R00765

6. alpha-D-Glucose 6-phosphate ketol-isomerase, EC 5.3.1.9
   beta-D-fructofuranose 6-phosphate(2-) <=> alpha-D-glucose 6-phosphate(2-)  (intracellular)
   Genes: pgi [NCgl0817] or MetaCyc_GJDM_847_MONOMER
   KEGG R02740

7. alpha-D-Glucose 1-phosphate 1,6-phosphomutase, EC 5.4.2.10, 5.4.2.2, 5.4.2.5, 5.4.2.6, 5.4.2.8
   alpha-D-glucose 6-phosphate(2-) <=> alpha-D-glucose 1-phosphate(2-)  (intracellular)
   Genes: pgm [NCgl2453] or MetaCyc_GJDM_2520_MONOMER
   KEGG R00959

8. UTP:alpha-D-glucose-1-phosphate uridylyltransferase, EC 2.7.7.9
   H(+) + diphosphate(3-) + UDP-D-glucose(2-) <=> H(+) + UTP (3-) + alpha-D-glucose 1-phosphate(2-)  (intracellular)
   Genes: CGL_RS01885 [NCgl0356] or CGL_RS04430 [NCgl0846] or MetaCyc_GJDM_374_MONOMER or MetaCyc_GJDM_876_MONOMER
   KEGG R00289

9. ATP:alpha-D-glucose-1-phosphate adenylyltransferase, EC 2.7.7.27
   H(+) + ATP + alpha-D-glucose 1-phosphate(2-) <=> diphosphate(3-) + ADP-D-glucose  (intracellular)
   Genes: glgC [NCgl1073] or MetaCyc_GJDM_1105_MONOMER
   KEGG R00948

10. GTP:alpha-D-mannose-1-phosphate guanylyltransferase, EC 2.7.7.13
   H(+) + GTP + alpha-D-mannose 1-phosphate(2-) <=> diphosphate(3-) + GDP-alpha-D-mannose  (intracellular)
   Genes: manB [NCgl0710] or MetaCyc_GJDM_733_MONOMER
   KEGG R00885

11. GDP:D-mannose-1-phosphate guanylyltransferase, EC 2.7.7.22
   H(+) + GDP-alpha-D-mannose + phosphate <=> H(+) + GDP(2-) + alpha-D-mannose 1-phosphate(2-)  (intracellular)
   Genes: manB [NCgl0710]
   KEGG R00883

12. D-mannose 6-phosphate 1,6-phosphomutase, EC 5.4.2.8
   alpha-D-mannose 1-phosphate(2-) <=> D-mannopyranose 6-phosphate(2-)  (intracellular)
   Genes: CGL_RS03425 [NCgl0656] or CGL_RS03715 [NCgl0714] or MetaCyc_GJDM_679_MONOMER or MetaCyc_GJDM_737_MONOMER
   KEGG R01818

13. D-mannose-6-phosphate aldose-ketose-isomerase, EC 5.3.1.8
   beta-D-fructofuranose 6-phosphate(2-) <=> D-mannopyranose 6-phosphate(2-)  (intracellular)
   Genes: manA [NCgl0716] or MetaCyc_GJDM_1492_MONOMER or MetaCyc_GJDM_739_MONOMER
   KEGG R00772, R01819

14. UTP:N-acetyl-alpha-D-glucosamine-1-phosphate uridylyltransferase, EC 2.7.7.23
   H(+) + diphosphate(3-) + UDP-N-acetyl-alpha-D-glucosamine(2-) <=> H(+) + UTP (3-) + N-acetyl-alpha-D-glucosamine 1-phosphate(2-)  (intracellular)
   Genes: glmU [NCgl0906] or MetaCyc_GJDM_936_MONOMER
   KEGG R00416

15. Acetyl-CoA:D-glucosamine-1-phosphate N-acetyltransferase, EC 2.3.1.157
   H(+) + CoA + N-acetyl-alpha-D-glucosamine 1-phosphate(2-) <=> acetyl-CoA(4-) + alpha-D-glucosamine 1-phosphate(1-)  (intracellular)
   Genes: glmU [NCgl0906] or MetaCyc_GJDM_936_MONOMER
   KEGG R05332

16. acetyl-CoA:D-glucosamine-6-phosphate N-acetyltransferase, EC 2.3.1.4
   H(+) + CoA + N-acetyl-D-glucosamine 6-phosphate <=> acetyl-CoA(4-) + 2-ammonio-2-deoxy-D-glucopyranose 6-phosphate(1-)  (intracellular)
   Genes: CGL_RS13200 [NCgl2556]
   KEGG R02058

17. D-Glucosamine 1-phosphate 1,6-phosphomutase, EC 5.4.2.10, 5.4.2.2
   alpha-D-glucosamine 1-phosphate(1-) <=> 2-ammonio-2-deoxy-D-glucopyranose 6-phosphate(1-)  (intracellular)
   Genes: glmM [NCgl0558] or MetaCyc_GJDM_581_MONOMER
   KEGG R02060

18. CTP:alpha-D-glucose-1-phosphate cytidylyltransferase, EC 2.7.7.33
   H(+) + diphosphate(3-) + CDP-D-glucose(2-) <=> H(+) + CTP(3-) + alpha-D-glucose 1-phosphate(2-)  (intracellular)
   Genes: MetaCyc_GJDM_733_MONOMER
   KEGG R00956

19. ATP:alpha-D-glucose 6-phosphotransferase, EC 2.7.1.1, 2.7.1.2
   H(+) + alpha-D-glucose 6-phosphate(2-) + ADP <=> ATP + alpha-D-glucose  (intracellular)
   Genes: CGL_RS10850 [NCgl2105] or CGL_RS13210 [NCgl2558] or ppgK [NCgl1835]
   KEGG R01786

20. Polyphosphate:D-glucose 6-phosphotransferase, EC 2.7.1.63
   an oligophosphate + alpha-D-glucose <=> an oligophosphate + alpha-D-glucose 6-phosphate(2-)  (intracellular)
   Genes: ppgK [NCgl1835] or CGL_RS10850 [NCgl2105] or CGL_RS13210 [NCgl2558]
   KEGG R02189

21. ATP:D-fructose 6-phosphotransferase, EC 2.7.1.1, 2.7.1.4
   H(+) + ADP + beta-D-fructofuranose 6-phosphate(2-) <=> beta-D-fructofuranose + ATP  (intracellular)
   Genes: MetaCyc_GJDM_164_MONOMER
   KEGG R00760, R00867

22. Phosphoenolpyruvate:UDP-N-acetyl-D-glucosamine 1-carboxyvinyl-transferase, EC 2.5.1.7
   UDP-N-acetyl-alpha-D-glucosamine(2-) + phosphoenolpyruvate <=> UDP-N-acetyl-3-O-(1-carboxylatovinyl)-alpha-D-glucosamine + phosphate  (intracellular)
   Genes: CGL_RS01830 [NCgl0345] or murA [NCgl2470] or MetaCyc_GJDM_363_MONOMER or MetaCyc_GJDM_2543_MONOMER
   KEGG R00660

23. UDP-N-acetylmuramate:NADP+ oxidoreductase, EC 1.1.1.158
   H(+) + NADH(2-) + UDP-N-acetyl-3-O-(1-carboxylatovinyl)-alpha-D-glucosamine <=> UDP-N-acetyl-alpha-D-muramate + NAD(+)  (intracellular)
   Genes: murB [NCgl0346] or CGL_RS02035 [NCgl0386]
   KEGG R03191

24. UDP-glucose:NAD+ 6-oxidoreductase, EC 1.1.1.22
   H2O + UDP-D-glucose(2-) + 2 NAD(+) <=> 3 H(+) + 2 NADH(2-) + UDP-alpha-D-glucuronate(3-)  (intracellular)
   Genes: CGL_RS01860 [NCgl0351] or CGL_RS14185 [NCgl2750] or MetaCyc_GJDM_369_MONOMER or MetaCyc_GJDM_2829_MONOMER
   KEGG R00286

25. UDP-N-acetylmuramate:NADP+ oxidoreductase, EC 1.1.1.158
   H(+) + UDP-N-acetyl-3-O-(1-carboxylatovinyl)-alpha-D-glucosamine + NADPH <=> NADP(+) + UDP-N-acetyl-alpha-D-muramate  (intracellular)
   Genes: murB [NCgl0346] or CGL_RS02035 [NCgl0386] or MetaCyc_GJDM_364_MONOMER or MetaCyc_GJDM_404_MONOMER
   KEGG R03192

26. N-Acetyl-D-glucosamine 6-phosphate 2-epimerase, EC 5.1.3.9
   N-acetyl-D-glucosamine 6-phosphate <=> N-acetyl-D-mannosamine-6-phosphate  (intracellular)
   Genes: CGL_RS13215 [NCgl2559] or MetaCyc_GJDM_2638_MONOMER
   KEGG R02087

27. ATP:N-acyl-D-mannosamine 6-phosphotransferase, EC 2.7.1.59, 2.7.1.60
   H(+) + N-acetyl-D-mannosamine-6-phosphate + ADP <=> ATP + N-acetyl-alpha-D-mannosamine  (intracellular)
   Genes: MetaCyc_GJDM_2159_MONOMER
   KEGG R02705

28. chitobiose N-acetylglucosaminohydrolase, EC 3.2.1.52
   N,N'-diacetylchitobiose + H2O <=> 2 N-acetyl-D-glucosamine  (intracellular)
   Genes: CGL_RS14210 [NCgl2754]
   KEGG R00022, R06141